GCF_022693425.1 (pascalaldo/bigg_models_data): Oxidative Phosphorylation
Organism: an organism or community that the file does not name
7 reactions and 17 genes.
The model file names no subsystems; reactions are grouped by the subsystem or pathway that their identifiers have in BiGG, VMH, KEGG or MetaCyc, so a group may be only a fragment of its pathway.

- ADP [cytosol] + 4 H+ [periplasm] + Phosphate [cytosol] ⇌ ATP [cytosol] + H2O [cytosol] + 3 H+ [cytosol]. ATP synthase (four protons for one ATP) (periplasm) (EC 3.6.3.14), encoded by CLOINNGCF_022693425_02665 or (CLOINNGCF_022693425_02665 and CLOINNGCF_022693425_02670).
- ATP [cytosol] + Calcium [extracellular space] + H2O [cytosol] → ADP [cytosol] + Calcium [cytosol] + H+ [cytosol] + Phosphate [cytosol]. Calcium transport via ABC system (EC 3.6.3.8), encoded by CLOINNGCF_022693425_06430 or CLOINNGCF_022693425_15885.
- 5 H+ + 3 Nicotinamide adenine dinucleotide - reduced + Nitrite → 2 H2O + 3 Nicotinamide adenine dinucleotide + Ammonium in the cytosol. Nitrite Reductase (NADH) (EC 1.7.1.15, 1.7.1.4), encoded by CLOINNGCF_022693425_00525 or CLOINNGCF_022693425_19495.
- 2 O2 + Ubiquinol-8 → 2 H+ + 2 Superoxide anion + Ubiquinone-8 in the cytosol. Quinol monooxygenase (Ubiquinol-8), no gene assigned.
- H+ + Nicotinamide adenine dinucleotide phosphate - reduced + Oxidized thioredoxin → Nicotinamide adenine dinucleotide phosphate + Reduced thioredoxin in the cytosol. Thioredoxin reductase (NADPH) (EC 1.6.4.5, 1.8.1.9), encoded by CLOINNGCF_022693425_01560 or CLOINNGCF_022693425_06100 or CLOINNGCF_022693425_06300 or CLOINNGCF_022693425_07450 or CLOINNGCF_022693425_07455 or CLOINNGCF_022693425_13415 or CLOINNGCF_022693425_13420 or CLOINNGCF_022693425_17350 or CLOINNGCF_022693425_18985.
- 2 H+ [cytosol] + Menaquinol 8 [cytosol] + 0.5 O2 [cytosol] → H2O [cytosol] + 2 H+ [periplasm] + Menaquinone 8 [cytosol]. Cytochrome oxidase bd (menaquinol-8: 2 protons) (periplasm), encoded by CLOINNGCF_022693425_02910.
- H+ + Menaquinone 8 + Nicotinamide adenine dinucleotide phosphate - reduced → Menaquinol 8 + Nicotinamide adenine dinucleotide phosphate in the cytosol. NADPH Quinone Reductase (Menaquinone-8), encoded by CLOINNGCF_022693425_09440.